One subsystem of Model Exported from COBRA Toolbox (emilpaulitz/PCM), a genome-scale metabolic model of an organism or community that the file does not name: 7 reactions and 6 genes.

1. L-Valine:2-oxoglutarate aminotransferase, EC 2.6.1.42
   alpha-Ketoglutarate, 2-Oxoglutarate + L-Valine <-> Glutamate + 3-Methyl-2-oxobutanoate  (chloroplast)
   Genes: ATTaz_0_3G45320
   Rhea 24813, 24814; KEGG R01214; MetaNetX MNXR96230

2. (R)-2,3-Dihydroxy-3-methylbutanoate hydro-lyase, EC 4.2.1.9
   (R)-2,3-dihydroxy-3-methylbutanoate <-> H2O, water + 3-Methyl-2-oxobutanoate  (chloroplast)
   Genes: ATTaz_0_3G33090
   Rhea 20936, 20937; KEGG R04441; MetaNetX MNXR97358

3. 3-aminopropanal:NAD+ oxidoreductase, EC 1.2.1.19, 1.2.1.3, 1.2.1.5
   H2O, water + Nicotinamide adenine dinucleotide + 3-Aminopropanal -> Nicotinamide adenine dinucleotide - reduced + H+, proton + beta-Alanine  (chloroplast)
   Genes: At1g74920 or At4g34240
   Rhea 30695, 30696; KEGG R00904; MetaNetX MNXR152952
   Note: Imported from aragem model, gpr from Uniprot

4. (R)-2,3-dihydroxy-3-methylbutanoate:NADP+ oxidoreductase (isomerizing), EC 1.1.1.86
   Nicotinamide adenine dinucleotide phosphate + (R)-2,3-dihydroxy-3-methylbutanoate <-> Nicotinamide adenine dinucleotide phosphate - reduced + H+, proton + 2-Acetolactate  (chloroplast)
   Genes: ATTaz_0_3G53890
   Rhea 22068, 22069; KEGG R04439; MetaNetX MNXR173045

5. 5,6-Dihydrouracil:NADP+ oxidoreductase, EC 1.3.1.2
   Nicotinamide adenine dinucleotide phosphate + 5,6-Dihydrouracil <-> Nicotinamide adenine dinucleotide phosphate - reduced + H+, proton + Uracil  (chloroplast)
   Genes: At3g17810
   Rhea 18093, 18094; KEGG R00978; MetaNetX MNXR198955

6. 3-ureidopropanoate amidohydrolase, EC 3.5.1.6
   H2O, water + H+, proton + 3-Ureidopropionate -> CO2, carbon dioxide + Ammonia + beta-Alanine  (chloroplast)
   Rhea 11184, 11185; KEGG R00905; MetaNetX MNXR96347
   Note: Evidence and GPR from Uniprot or BRENDA

7. 5,6-dihydrouracil amidohydrolase, EC 3.5.2.2
   H2O, water + 5,6-Dihydrouracil <-> 3-Ureidopropionate  (chloroplast)
   Rhea 16121, 16122; KEGG R02269; MetaNetX MNXR97432
   Note: Evidence and GPR from Uniprot or BRENDA

Subsystem: Pantothenate and CoA biosynthesis